One subsystem of AGORA 1.03 Clostridium glycolicum ATCC 14880 = DSM 1288, a genome-scale metabolic model of Clostridium glycolicum ATCC 14880 = DSM 1288: 8 reactions and 13 genes.

reaction | equation | compartment | EC | gene rule | PMID
D-Fructose 1-Phosphate D-Glyceraldehyde-3-Phosphate-Lyase | D-Fructose 1-phosphate <=> Dihydroxyacetone phosphate + D-Glyceraldehyde | cytosol | 4.1.2.13 | g.207085.CDS.218 or g.207085.CDS.3800 | -
Fucokinase | ATP + L-fucose => ADP + L-Fucose 1-phosphate + proton | cytosol | 2.7.1.52 | g.207085.CDS.3502 or g.207085.CDS.2107 or g.207085.CDS.520 | -
Phosphomannomutase | D-Mannose 1-phosphate <=> D-Mannose 6-phosphate | cytosol | 5.4.2.8 | g.207085.CDS.1042 | -
Mannose-6-Phosphate Isomerase | D-Mannose 6-phosphate <=> D-Fructose 6-phosphate | cytosol | 5.3.1.8 | g.207085.CDS.523 or g.207085.CDS.1333 | -
sorbitol-6-phosphate dehydrogenase | Nicotinamide adenine dinucleotide + D-Sorbitol 6-phosphate <=> D-Fructose 6-phosphate + proton + Nicotinamide adenine dinucleotide - reduced | cytosol | 1.1.1.140 | g.207085.CDS.3456 or g.207085.CDS.3456 | -
UTP:D-Fructose-6-Phosphate 1-Phosphotransferase | D-Fructose 6-phosphate + UTP => D-Fructose 1,6-bisphosphate + proton + UDP | cytosol | - | g.207085.CDS.924 or g.207085.CDS.387 | -
xylose isomerase | D-glucose <=> D-Fructose | cytosol | 5.3.1.5 | g.207085.CDS.2621 or g.207085.CDS.3463 | -
Hexokinase (D-Fructose:ATP) | ATP + D-Fructose => ADP + D-Fructose 6-phosphate + proton | cytosol | 2.7.1.1, 2.7.1.4 | - | -

Subsystem: Fructose and mannose metabolism